AGORA2 Anaerotruncus nov ERR2221396: Citric acid cycle
Organism: Anaerotruncus nov ERR2221396
10 reactions and 13 genes.

- Citrate -> Acetate + Oxaloacetate in the cytosol. Citrate Lyase (EC 4.1.3.6), encoded by ERR2221396.contigs.RAST.CDS.1627.
- Citrate + CoA + H+ <-> Acetyl-CoA + H2O + Oxaloacetate in the cytosol. Oxaloacetate synthase, reversible (EC 2.3.3.1, 2.3.3.3, 4.1.3.7), encoded by ERR2221396.contigs.RAST.CDS.2750 or ERR2221396.contigs.RAST.CDS.750 or ERR2221396.contigs.RAST.CDS.526.
- CO2 + Reduced ferredoxin + Succinyl-CoA <-> 2-Oxoglutarate + CoA + Oxidized ferredoxin + H+ in the cytosol. 2-oxoglutarate synthase (rev) (EC 1.2.7.3), encoded by ERR2221396.contigs.RAST.CDS.2210 or ERR2221396.contigs.RAST.CDS.2212 or ERR2221396.contigs.RAST.CDS.2211 or ERR2221396.contigs.RAST.CDS.2209.
- FADH2 + Ubiquinone-8 <-> FAD + Ubiquinol-8 in the cytosol. succinate dehyrdogenase (EC 1.3.99.1), encoded by (ERR2221396.contigs.RAST.CDS.836 or ERR2221396.contigs.RAST.CDS.1441) and unknown gene.
- Fumarate + Menaquinol 8 -> Menaquinone 8 + Succinate in the cytosol. fumarate reductase (EC 1.3.99.1), encoded by (ERR2221396.contigs.RAST.CDS.836 or ERR2221396.contigs.RAST.CDS.1441) or (ERR2221396.contigs.RAST.CDS.617 and unknown genes or ((ERR2221396.contigs.RAST.CDS.1441 or ERR2221396.contigs.RAST.CDS.836) and unknown gene).
- FAD + Succinate <-> FADH2 + Fumarate in the cytosol. succinate dehydrogenase (EC 1.3.5.2), encoded by (unknown gene and (ERR2221396.contigs.RAST.CDS.1441 or ERR2221396.contigs.RAST.CDS.836) and unknown gene) or ERR2221396.contigs.RAST.CDS.617.
- 2-Demethylmenaquinol 8 + Fumarate -> 2-Demethylmenaquinone 8 + Succinate in the cytosol. fumarate reductase (EC 1.3.99.1), encoded by (ERR2221396.contigs.RAST.CDS.1441 or ERR2221396.contigs.RAST.CDS.836) or unknown genes and ERR2221396.contigs.RAST.CDS.617 and unknown genes and (ERR2221396.contigs.RAST.CDS.836 or ERR2221396.contigs.RAST.CDS.1441)).
- Ubiquinone-8 + Succinate -> Fumarate + Ubiquinol-8 in the cytosol. succinate dehydrogenase (irreversible) (EC 1.3.5.2), encoded by (ERR2221396.contigs.RAST.CDS.1441 or ERR2221396.contigs.RAST.CDS.836) or (unknown gene and ERR2221396.contigs.RAST.CDS.617 and unknown genes and (ERR2221396.contigs.RAST.CDS.1441 or ERR2221396.contigs.RAST.CDS.836)).
- Fumarate + Ubiquinol-8 -> Ubiquinone-8 + Succinate in the cytosol. fumarate reductase (EC 1.3.99.1), no gene assigned.
- Fumarate + H2O <-> L-malate in the cytosol. Fumarase (EC 4.2.1.2), encoded by ERR2221396.contigs.RAST.CDS.1027 or ERR2221396.contigs.RAST.CDS.1294.